cob(II)yrinate a,c-diamide biosynthesis I (early cobalt insertion) in an organism that the file does not name
Subsystem of halo_metacyc_kegg (Halo-GEM), a genome-scale metabolic model of an organism that the file does not name. It holds 10 reactions and 8 genes.

1. S-adenosyl-L-methionine:uroporphyrinogen-III C-methyltransferase;uroporphyrinogen-III (C2)-methyltransferase;uroporphyrin-III (C2)-methyltransferase
   S-adenosyl-L-methionine + uroporphyrinogen-III → S-adenosyl-L-homocysteine + precorrin-1 + H+  (system)
   Genes: TD01GL000883 or TD01GL001649

2. uroporphyrinogen-III (C7)-methyltransferase;uroporphyrin-III (C7)-methyltransferase;S-adenosyl-L-methionine:precorrin-1 C-methyltransferase
   precorrin-1 + S-adenosyl-L-methionine → S-adenosyl-L-homocysteine + precorrin-2  (system)
   Genes: TD01GL000883 or TD01GL001649

3. precorrin-2 dehydrogenase, EC 1.3.1.76
   precorrin-2 + NAD+ → NADH + 2 H+ + sirohydrochlorin  (system)
   Genes: TD01GL000883 or TD01GL001649

4. cobalt-sirohydrochlorin (C20)-methyltransferase, EC 2.1.1.151
   cobalt-sirohydrochlorin + S-adenosyl-L-methionine → S-adenosyl-L-homocysteine + cobalt-factor III + H+  (system)
   Genes: TD01GL001471 or TD01GL001472

5. cobalt-precorrin 3 methyltransferase;cobalt-precorrin-3 (C17)-methyltransferase
   cobalt-precorrin-3 + S-adenosyl-L-methionine → S-adenosyl-L-homocysteine + cobalt-precorrin-4  (system)
   Genes: TD01GL001471 or TD01GL001472

6. cobalt precorrin-4 (C11)-methyltransferase, EC 2.1.1.271
   cobalt-precorrin-4 + S-adenosyl-L-methionine → S-adenosyl-L-homocysteine + cobalt-precorrin-5A + H+  (system)
   Genes: TD01GL001476
   Evidence: PMID 9665173

7. cobalt-precorrin 5A hydrolase, EC 3.7.1.12
   cobalt-precorrin-5A + H2O → acetaldehyde + cobalt-precorrin-5B + H+  (system)
   Genes: TD01GL001472

8. cobalt-precorrin-6A reductase, EC 1.3.1.106
   cobalt-precorrin-6A + NADH → cobalt-precorrin-6B + NAD+  (system)
   Genes: TD01GL001473

9. cobalt-precorrin-8 methylmutase, EC 5.4.99.60
   cobalt-precorrin-8 → cobyrinate + H+  (system)
   Genes: TD01GL001470

10. cobyrinate a,c-diamide synthase;cobyrinate A,C-diamide synthase, EC 6.3.5.11
   2 ATP + cobyrinate + 2 L-glutamine + 2 H2O → 2 ADP + cob(II)yrinate a,c-diamide + 2 L-glutamate + 2 H+ + 2 phosphate  (system)
   Genes: TD01GL001466